# Ribosome - Nostoc sp. PCC 7107
KEGG pathway nos03010
Organism: Nostoc sp. PCC 7107 (Prokaryotes > Bacteria > Cyanobacteriota > Nostoc)
The steps and any description are KEGG's general ones. This genome's genes are matched to them by orthology.
Class: Genetic Information Processing > Translation

## Genes
Nos7107_R0002: 16S ribosomal RNA [K01977]
Nos7107_R0013: 16S ribosomal RNA [K01977]
Nos7107_R0025: 16S ribosomal RNA [K01977]
Nos7107_R0033: 16S ribosomal RNA [K01977]
Nos7107_R0005: 23S ribosomal RNA [K01980]
Nos7107_R0010: 23S ribosomal RNA [K01980]
Nos7107_R0026: 23S ribosomal RNA [K01980]
Nos7107_R0030: 23S ribosomal RNA [K01980]
Nos7107_R0006: 5S ribosomal RNA [K01985]
Nos7107_R0009: 5S ribosomal RNA [K01985]
Nos7107_R0027: 5S ribosomal RNA [K01985]
Nos7107_R0029: 5S ribosomal RNA [K01985]
Nos7107_0438: RNA binding S1 domain protein [K02945]
Nos7107_0820: SSU ribosomal protein S1P [K02945]
Nos7107_5023: SSU ribosomal protein S1P [K02945]
Nos7107_2218: SSU ribosomal protein S2P [K02967]
Nos7107_2610: SSU ribosomal protein S3P [K02982]
Nos7107_0301: SSU ribosomal protein S4P [K02986]
Nos7107_2600: SSU ribosomal protein S5P [K02988]
Nos7107_2017: SSU ribosomal protein S6P [K02990]
Nos7107_2681: SSU ribosomal protein S7P [K02992]
Nos7107_2603: SSU ribosomal protein S8P [K02994]
Nos7107_2588: SSU ribosomal protein S9P [K02996]
Nos7107_2684: SSU ribosomal protein S10P [K02946]
Nos7107_2593: SSU ribosomal protein S11P [K02948]
Nos7107_2680: SSU ribosomal protein S12P [K02950]
Nos7107_2594: SSU ribosomal protein S13P [K02952]
Nos7107_3970: SSU ribosomal protein S14P [K02954]
Nos7107_1963: SSU ribosomal protein S15P [K02956]
Nos7107_3813: SSU ribosomal protein S16P [K02959]
Nos7107_2607: SSU ribosomal protein S17P [K02961]
Nos7107_0236: SSU ribosomal protein S18P [K02963]
Nos7107_2612: SSU ribosomal protein S19P [K02965]
Nos7107_4075: SSU ribosomal protein S20P [K02968]
Nos7107_0902: SSU ribosomal protein S21P [K02970]
Nos7107_3811: SSU ribosomal protein S21P [K02970]
Nos7107_5133: SSU ribosomal protein S21P [K02970]
Nos7107_2515: 30S ribosomal protein 3 [K19032]
Nos7107_4097: LSU ribosomal protein L1P [K02863]
Nos7107_2613: LSU ribosomal protein L2P [K02886]
Nos7107_2616: LSU ribosomal protein L3P [K02906]
Nos7107_2615: LSU ribosomal protein L4P [K02926]
Nos7107_2604: LSU ribosomal protein L5P [K02931]
Nos7107_2602: LSU ribosomal protein L6P [K02933]
Nos7107_3687: LSU ribosomal protein L9P [K02939]
Nos7107_4096: LSU ribosomal protein L10P [K02864]
Nos7107_4098: LSU ribosomal protein L11P [K02867]
Nos7107_4095: LSU ribosomal protein L12P [K02935]
Nos7107_2589: LSU ribosomal protein L13P [K02871]
Nos7107_2606: LSU ribosomal protein L14P [K02874]
Nos7107_2599: LSU ribosomal protein L15P [K02876]
Nos7107_2609: LSU ribosomal protein L16P [K02878]
Nos7107_2591: LSU ribosomal protein L17P [K02879]
Nos7107_2601: LSU ribosomal protein L18P [K02881]
Nos7107_4101: LSU ribosomal protein L19P [K02884]
Nos7107_2449: LSU ribosomal protein L20P [K02887]
Nos7107_2297: LSU ribosomal protein L21P [K02888]
Nos7107_2611: LSU ribosomal protein L22P [K02890]
Nos7107_2614: LSU ribosomal protein L23P [K02892]
Nos7107_2605: LSU ribosomal protein L24P [K02895]
Nos7107_2373: LSU ribosomal protein L25P [K02897]
Nos7107_2296: LSU ribosomal protein L27P [K02899]
Nos7107_0052: LSU ribosomal protein L28P [K02902]
Nos7107_2608: LSU ribosomal protein L29P [K02904]
Nos7107_2587: LSU ribosomal protein L31P [K02909]
Nos7107_2937: LSU ribosomal protein L32P [K02911]
Nos7107_0237: LSU ribosomal protein L33P [K02913]
Nos7107_0203: LSU ribosomal protein L34P [K02914]
Nos7107_2448: LSU ribosomal protein L35P [K02916]
Nos7107_2595: LSU ribosomal protein L36P [K02919]
